Transport in Prevotella sp. UBA630 (metagenomic species pangenome msp_0687)
Subsystem of Gut microbiome atlas model msp_0687, a genome-scale metabolic model of Prevotella sp. UBA630 (metagenomic species pangenome msp_0687). It holds 156 reactions.
The model file names no subsystems; reactions are grouped by the subsystem or pathway that their identifiers have in BiGG, VMH, KEGG or MetaCyc, so a group may be only a fragment of its pathway.

- Cl- [boundary] <-> Cl- [cytosol]. t_Cl, no gene assigned.
- Sulfate [boundary] <-> Sulfate [cytosol]. t_Sulfate, no gene assigned.
- Cu2+ [boundary] <-> Cu2+ [cytosol]. t_Cu2+, no gene assigned.
- Mg [boundary] <-> Mg [cytosol]. t_Mg, no gene assigned.
- Ca2+ [boundary] <-> Ca2+ [cytosol]. t_Ca2+, no gene assigned.
- NH3 [boundary] <-> NH3 [cytosol]. t_NH3, no gene assigned.
- H2O [boundary] <-> H2O [cytosol]. t_H2O, no gene assigned.
- Biomass [boundary] <-> Biomass [cytosol]. t_Biomass, no gene assigned.
- Butyrate [boundary] <-> Butyrate [cytosol]. t_Butyrate, no gene assigned.
- D-Lactate [boundary] <-> D-Lactate [cytosol]. t_D-Lactate, no gene assigned.
- Formate [boundary] <-> Formate [cytosol]. t_Formate, no gene assigned.
- H2 [boundary] <-> H2 [cytosol]. t_H2, no gene assigned.
- L-Lactate [boundary] <-> L-Lactate [cytosol]. t_L-Lactate, no gene assigned.
- Phosphate [boundary] <-> Phosphate [cytosol]. t_Phosphate, no gene assigned.
- Propionate [boundary] <-> Propionate [cytosol]. t_Propionate, no gene assigned.
- O2 [boundary] <-> O2 [cytosol]. t_O2, no gene assigned.
- D-Glucose [boundary] <-> D-Glucose [cytosol]. t_D-Glucose, no gene assigned.
- CO2 [boundary] <-> CO2 [cytosol]. t_CO2, no gene assigned.
- Acetate [boundary] <-> Acetate [cytosol]. t_Acetate, no gene assigned.
- Succinate [boundary] <-> Succinate [cytosol]. t_Succinate, no gene assigned.
- H2S [boundary] <-> H2S [cytosol]. t_H2S, no gene assigned.
- Fe2+ [boundary] <-> Fe2+ [cytosol]. t_Fe2, no gene assigned.
- fe3 [boundary] <-> fe3 [cytosol]. t_fe3, no gene assigned.
- Acetaldehyde [boundary] <-> Acetaldehyde [cytosol]. t_Acetaldehyde, no gene assigned.
- Adenosine [boundary] <-> Adenosine [cytosol]. t_Adenosine, no gene assigned.
- AMP [boundary] <-> AMP [cytosol]. t_AMP, no gene assigned.
- Amylotriose [boundary] <-> Amylotriose [cytosol]. t_Amylotriose, no gene assigned.
- BIOT [boundary] <-> BIOT [cytosol]. t_BIOT, no gene assigned.
- Choline [boundary] <-> Choline [cytosol]. t_Choline, no gene assigned.
- Cytidine [boundary] <-> Cytidine [cytosol]. t_Cytidine, no gene assigned.
- Cytosine [boundary] <-> Cytosine [cytosol]. t_Cytosine, no gene assigned.
- D-Alanine [boundary] <-> D-Alanine [cytosol]. t_DAlanine, no gene assigned.
- Deoxyadenosine [boundary] <-> Deoxyadenosine [cytosol]. t_Deoxyadenosine, no gene assigned.
- Deoxycytidine [boundary] <-> Deoxycytidine [cytosol]. t_Deoxycytidine, no gene assigned.
- Deoxyguanosine [boundary] <-> Deoxyguanosine [cytosol]. t_Deoxyguanosine, no gene assigned.
- Deoxyinosine [boundary] <-> Deoxyinosine [cytosol]. t_Deoxyinosine, no gene assigned.
- Deoxyuridine [boundary] <-> Deoxyuridine [cytosol]. t_Deoxyuridine, no gene assigned.
- D-Ribose [boundary] <-> D-Ribose [cytosol]. t_DRibose, no gene assigned.
- D-Serine [boundary] <-> D-Serine [cytosol]. t_DSerine, no gene assigned.
- GLUM [boundary] <-> GLUM [cytosol]. t_GLUM, no gene assigned.
- Glycerol [boundary] <-> Glycerol [cytosol]. t_Glycerol, no gene assigned.
- GSH [boundary] <-> GSH [cytosol]. t_GSH, no gene assigned.
- Guanine [boundary] <-> Guanine [cytosol]. t_Guanine, no gene assigned.
- H2S2O3 [boundary] <-> H2S2O3 [cytosol]. t_H2S2O3, no gene assigned.
- Heme [boundary] <-> Heme [cytosol]. t_Heme, no gene assigned.
- Homocysteine [boundary] <-> Homocysteine [cytosol]. t_Homocysteine, no gene assigned.
- HYXN [boundary] <-> HYXN [cytosol]. t_HYXN, no gene assigned.
- Inosine [boundary] <-> Inosine [cytosol]. t_Inosine, no gene assigned.
- LACT [boundary] <-> LACT [cytosol]. t_LACT, no gene assigned.
- L-Alanine [boundary] <-> L-Alanine [cytosol]. t_LAlanine, no gene assigned.
- L-Arabinose [boundary] <-> L-Arabinose [cytosol]. t_LArabinose, no gene assigned.
- L-Arginine [boundary] <-> L-Arginine [cytosol]. t_LArginine, no gene assigned.
- L-Asparagine [boundary] <-> L-Asparagine [cytosol]. t_LAsparagine, no gene assigned.
- L-Aspartate [boundary] <-> L-Aspartate [cytosol]. t_LAspartate, no gene assigned.
- L-Cysteine [boundary] <-> L-Cysteine [cytosol]. t_LCysteine, no gene assigned.
- L-Glutamate [boundary] <-> L-Glutamate [cytosol]. t_LGlutamate, no gene assigned.
- L-Glutamine [boundary] <-> L-Glutamine [cytosol]. t_LGlutamine, no gene assigned.
- L-Histidine [boundary] <-> L-Histidine [cytosol]. t_LHistidine, no gene assigned.
- L-Inositol [boundary] <-> L-Inositol [cytosol]. t_LInositol, no gene assigned.
- L-Isoleucine [boundary] <-> L-Isoleucine [cytosol]. t_LIsoleucine, no gene assigned.
- L-Leucine [boundary] <-> L-Leucine [cytosol]. t_LLeucine, no gene assigned.
- L-Lysine [boundary] <-> L-Lysine [cytosol]. t_LLysine, no gene assigned.
- L-Methionine [boundary] <-> L-Methionine [cytosol]. t_LMethionine, no gene assigned.
- L-Phenylalanine [boundary] <-> L-Phenylalanine [cytosol]. t_LPhenylalanine, no gene assigned.
- L-Threonine [boundary] <-> L-Threonine [cytosol]. t_LThreonine, no gene assigned.
- L-Tryptophan [boundary] <-> L-Tryptophan [cytosol]. t_LTryptophan, no gene assigned.
- L-Tyrosine [boundary] <-> L-Tyrosine [cytosol]. t_LTyrosine, no gene assigned.
- L-Valine [boundary] <-> L-Valine [cytosol]. t_LValine, no gene assigned.
- Maltose [boundary] <-> Maltose [cytosol]. t_Maltose, no gene assigned.
- Niacin [boundary] <-> Niacin [cytosol]. t_Niacin, no gene assigned.
- Ornithine [boundary] <-> Ornithine [cytosol]. t_Ornithine, no gene assigned.
- PPi [boundary] <-> PPi [cytosol]. t_PPi, no gene assigned.
- Pyridoxol [boundary] <-> Pyridoxol [cytosol]. t_Pyridoxol, no gene assigned.
- XAN [boundary] <-> XAN [cytosol]. t_XAN, no gene assigned.
- 5'-Deoxyadenosine [boundary] <-> 5'-Deoxyadenosine [cytosol]. t_5Deoxyadenosine, no gene assigned.
- Acetoacetate [boundary] <-> Acetoacetate [cytosol]. t_Acetoacetate, no gene assigned.
- Calomide [boundary] <-> Calomide [cytosol]. t_Calomide, no gene assigned.
- Cbl [boundary] <-> Cbl [cytosol]. t_Cbl, no gene assigned.
- Citrate [boundary] <-> Citrate [cytosol]. t_Citrate, no gene assigned.
- Cys-Gly [boundary] <-> Cys-Gly [cytosol]. t_CysGly, no gene assigned.
- Dulcose [boundary] <-> Dulcose [cytosol]. t_Dulcose, no gene assigned.
- Glycine [boundary] <-> Glycine [cytosol]. t_Glycine, no gene assigned.
- Glycolaldehyde [boundary] <-> Glycolaldehyde [cytosol]. t_Glycolaldehyde, no gene assigned.
- L-Proline [boundary] <-> L-Proline [cytosol]. t_LProline, no gene assigned.
- Maltohexaose [boundary] <-> Maltohexaose [cytosol]. t_Maltohexaose, no gene assigned.
- Methanol [boundary] <-> Methanol [cytosol]. t_Methanol, no gene assigned.
- N-Acetyl-D-glucosamine [boundary] <-> N-Acetyl-D-glucosamine [cytosol]. t_NAcetylDglucosamine, no gene assigned.
- PM [boundary] <-> PM [cytosol]. t_PM, no gene assigned.
- Putrescine [boundary] <-> Putrescine [cytosol]. t_Putrescine, no gene assigned.
- Pyridoxal [boundary] <-> Pyridoxal [cytosol]. t_Pyridoxal, no gene assigned.
- Riboflavin [boundary] <-> Riboflavin [cytosol]. t_Riboflavin, no gene assigned.
- Sorbitol [boundary] <-> Sorbitol [cytosol]. t_Sorbitol, no gene assigned.
- Spermidine [boundary] <-> Spermidine [cytosol]. t_Spermidine, no gene assigned.
- Sucrose [boundary] <-> Sucrose [cytosol]. t_Sucrose, no gene assigned.
- Taurine [boundary] <-> Taurine [cytosol]. t_Taurine, no gene assigned.
- Thiamin [boundary] <-> Thiamin [cytosol]. t_Thiamin, no gene assigned.
- Thyminose [boundary] <-> Thyminose [cytosol]. t_Thyminose, no gene assigned.
- TRHL [boundary] <-> TRHL [cytosol]. t_TRHL, no gene assigned.
- Uracil [boundary] <-> Uracil [cytosol]. t_Uracil, no gene assigned.
- Uridine [boundary] <-> Uridine [cytosol]. t_Uridine, no gene assigned.
- Mn2+ [boundary] <-> Mn2+ [cytosol]. t_Mn2+, no gene assigned.
- Fumarate [boundary] <-> Fumarate [cytosol]. t_Fumarate, no gene assigned.
- Oxidized glutathione [boundary] <-> Oxidized glutathione [cytosol]. t_Oxidized glutathione, no gene assigned.
- Adenine [boundary] <-> Adenine [cytosol]. t_Adenine, no gene assigned.
- Nicotinamide [boundary] <-> Nicotinamide [cytosol]. t_Nicotinamide, no gene assigned.
- Co2+ [boundary] <-> Co2+ [cytosol]. t_Co2+, no gene assigned.
- D-Arabinose [boundary] <-> D-Arabinose [cytosol]. t_D-Arabinose, no gene assigned.
- D-Glutamate [boundary] <-> D-Glutamate [cytosol]. t_D-Glutamate, no gene assigned.
- Chorismate [boundary] <-> Chorismate [cytosol]. t_Chorismate, no gene assigned.
- Folate [boundary] <-> Folate [cytosol]. t_Folate, no gene assigned.
- N-Acetyl-D-mannosamine [boundary] <-> N-Acetyl-D-mannosamine [cytosol]. t_N-Acetyl-D-mannosamine, no gene assigned.
- Siroheme [boundary] <-> Siroheme [cytosol]. t_Siroheme, no gene assigned.
- Menaquinone 7 [boundary] <-> Menaquinone 7 [cytosol]. t_Menaquinone 7, no gene assigned.
- NADH [cytosol] + 5 H+ [cytosol] + Menaquinone 7 [cytosol] -> NAD [cytosol] + mql7 [cytosol] + 4 H+ [extracellularC]. NADH dehydrogenase (menaquinone-7 & 4 protons) (EC 1.6.5.3), no gene assigned.
- NADH [cytosol] + 3 H+ [cytosol] + Menaquinone 7 [cytosol] -> NAD [cytosol] + mql7 [cytosol] + 2 H+ [extracellularC]. NADH dehydrogenase (Menaquinone 7 & 2 protons), no gene assigned.
- 2-Demethylmenaquinone 8 [boundary] <-> 2-Demethylmenaquinone 8 [cytosol]. t_2-Demethylmenaquinone 8, no gene assigned.
- NADH [cytosol] + 2-Demethylmenaquinone 8 [cytosol] + H+ [extracellularC] -> NAD [cytosol] + 2-Demethylmenaquinol 8 [cytosol]. NADH dehydrogenase (demethylmenaquinone-8 & 3 protons) (periplasm) (EC 1.6.5.3), no gene assigned.
- NADH [cytosol] + 3.8 H+ [cytosol] + 2-Demethylmenaquinone 8 [cytosol] -> NAD [cytosol] + 2-Demethylmenaquinol 8 [cytosol] + 2.8 H+ [extracellularC]. NADH dehydrogenase (demethylmenaquinone-8 & 2.8 protons) (EC 1.6.5.3), no gene assigned.
- Menaquinone 8 [boundary] <-> Menaquinone 8 [cytosol]. t_Menaquinone 8, no gene assigned.
- NADH [cytosol] + 4 H+ [cytosol] + Menaquinone 8 [cytosol] -> NAD [cytosol] + Menaquinol 8 [cytosol] + 3 H+ [extracellularC]. NADH dehydrogenase (menaquinone-8 & 3 protons) (periplasm) (EC 1.6.5.3), no gene assigned.
- NADH [cytosol] + 3 H+ [cytosol] + Menaquinone 8 [cytosol] -> NAD [cytosol] + Menaquinol 8 [cytosol] + 2 H+ [extracellularC]. NADH dehydrogenase (menaquinone-8 & 2 protons) (EC 1.6.5.3), no gene assigned.
- Ubiquinone-8 [boundary] <-> Ubiquinone-8 [cytosol]. t_Ubiquinone-8, no gene assigned.
- 2-Oxobutyrate [boundary] <-> 2-Oxobutyrate [cytosol]. t_2-Oxobutyrate, no gene assigned.
- 3MOP [boundary] <-> 3MOP [cytosol]. t_3MOP, no gene assigned.
- ABEE [boundary] <-> ABEE [cytosol]. t_ABEE, no gene assigned.
- Neu5Ac [boundary] <-> Neu5Ac [cytosol]. t_Neu5Ac, no gene assigned.
- Glycerol-3-phosphate [boundary] <-> Glycerol-3-phosphate [cytosol]. t_Glycerol-3-phosphate, no gene assigned.
- H+ [boundary] <-> H+ [cytosol]. t_H+, no gene assigned.
- indol [boundary] <-> indol [cytosol]. t_indol, no gene assigned.
- Nicotinamide ribonucleotide [boundary] <-> Nicotinamide ribonucleotide [cytosol]. t_Nicotinamide ribonucleotide, no gene assigned.
- PAN [boundary] <-> PAN [cytosol]. t_PAN, no gene assigned.
- Pyridoxal phosphate [boundary] <-> Pyridoxal phosphate [cytosol]. t_Pyridoxal phosphate, no gene assigned.
- Zn2+ [boundary] <-> Zn2+ [cytosol]. t_Zn2+, no gene assigned.
- 1,2-Diacyl-sn-glycerol dioctadecanoyl [boundary] <-> 1,2-Diacyl-sn-glycerol dioctadecanoyl [cytosol]. t_1,2-Diacyl-sn-glycerol dioctadecanoyl, no gene assigned.
- meso-2,6-Diaminopimelate [boundary] <-> meso-2,6-Diaminopimelate [cytosol]. t_meso-2,6-Diaminopimelate, no gene assigned.
- L-Serine [boundary] <-> L-Serine [cytosol]. t_L-Serine, no gene assigned.
- D-Fructose [boundary] <-> D-Fructose [cytosol]. t_D-Fructose, no gene assigned.
- D-Mannose [boundary] <-> D-Mannose [cytosol]. t_D-Mannose, no gene assigned.
- Cholesterol [boundary] <-> Cholesterol [cytosol]. t_Cholesterol, no gene assigned.
- L-Rhamnose [boundary] <-> L-Rhamnose [cytosol]. t_L-Rhamnose, no gene assigned.
- beta D-Galactose [boundary] <-> beta D-Galactose [cytosol]. t_beta D-Galactose, no gene assigned.
- L-Fucose [boundary] <-> L-Fucose [cytosol]. t_L-Fucose, no gene assigned.
- Arabinan [boundary] <-> Arabinan [cytosol]. t_Arabinan, no gene assigned.
- Starch [boundary] <-> Starch [cytosol]. t_Starch, no gene assigned.
- octanoate [boundary] <-> octanoate [cytosol]. t_octanoate, no gene assigned.
- Melibiose [boundary] <-> Melibiose [cytosol]. t_Melibiose, no gene assigned.
- Amylose [boundary] <-> Amylose [cytosol]. t_Amylose, no gene assigned.
- Melitose [boundary] <-> Melitose [cytosol]. t_Raffinose_Melitose, no gene assigned.
- Isovaleric acid [boundary] <-> Isovaleric acid [cytosol]. t_Isovaleric_acid, no gene assigned.
- H2O2 [boundary] <-> H2O2 [cytosol]. t_H2O2, no gene assigned.
- NADH [cytosol] + 4 H+ [cytosol] + Ubiquinone-8 [cytosol] -> NAD [cytosol] + Ubiquinol-8 [cytosol] + 3 H+ [extracellularC]. NADH dehydrogenase (ubiquinone-8 & 3 protons) (periplasm) (EC 1.6.5.3), no gene assigned.
- QH2 [cytosol] -> Q [cytosol] + 2 H+ [extracellularC]. NADH:ubiquinone oxidoreductase (EC 1.6.5.3, 1.6.99.3), no gene assigned.
- NADH [cytosol] + 5 H+ [cytosol] + Ubiquinone-8 [cytosol] -> NAD [cytosol] + Ubiquinol-8 [cytosol] + 4 H+ [extracellularC]. NADH dehydrogenase (ubiquinone-8 & 4 protons) (EC 1.6.5.3), no gene assigned.
- NADH [cytosol] + 5 H+ [cytosol] + methylmenaquinone 7 [cytosol] -> NAD [cytosol] + methymenaquinol 7 [cytosol] + 4 H+ [extracellularC]. NADH dehydrogenase (methylmenaquinone-7 & 4 protons) (EC 1.6.5.3), no gene assigned.
- NADH [cytosol] + 4.5 H+ [cytosol] + Ubiquinone-8 [cytosol] -> NAD [cytosol] + Ubiquinol-8 [cytosol] + 3.5 H+ [extracellularC]. NADH dehydrogenase (ubiquinone-8 & 3.5 protons) (EC 1.6.5.3), no gene assigned.
- Sulfite [boundary] <-> Sulfite [cytosol]. t_Sulfite, no gene assigned.